One subsystem of agita_genomic (mishakula-group/Dechloromonas_agitata_GSM), a genome-scale metabolic model of an organism or community that the file does not name: 6 reactions and 5 genes.

reaction | equation | compartment | EC | gene rule | PMID
ATP:L-aspartate 4-phosphotransferase | ATP-c0 + L-Aspartate-c0 ⇌ ADP-c0 + 4-Phospho-L-aspartate-c0 | cytosol | 2.7.2.4 | NZ_KI912532_1_2392400_2393596 | -
L-Aspartate-4-semialdehyde:NADP+ oxidoreductase (phosphorylating) | Phosphate-c0 + NADP-c0 + L-Aspartate4-semialdehyde-c0 ⇌ H+-c0 + NADPH-c0 + 4-Phospho-L-aspartate-c0 | cytosol | 1.2.1.11 | NZ_KI912532_1_103716_102592 | -
meso-2,6-diaminoheptanedioate carboxy-lyase (L-lysine-forming) | H+-c0 + meso-2,6-Diaminopimelate-c0 → CO2-c0 + L-Lysine-c0 | cytosol | 4.1.1.20 | NZ_KI912532_1_643218_644477 | -
2,3,4,5-Tetrahydrodipicolinate:NAD+ oxidoreductase | H+-c0 + NADH-c0 + (2S,4S)-4-Hydroxy-2,3,4,5-tetrahydrodipicolinate → H2O-c0 + NAD-c0 + tetrahydrodipicolinate-c0 | cytosol | 1.17.1.8, 1.3.1.26 | NZ_KI912532_1_37982_37233 | -
2,3,4,5-Tetrahydrodipicolinate:NADP+ oxidoreductase | H+-c0 + NADPH-c0 + (2S,4S)-4-Hydroxy-2,3,4,5-tetrahydrodipicolinate → H2O-c0 + NADP-c0 + tetrahydrodipicolinate-c0 | cytosol | 1.17.1.8, 1.3.1.26 | NZ_KI912532_1_37982_37233 | -
L-Aspartate-4-semialdehyde hydro-lyase (adding pyruvate and cyclizing) | Pyruvate-c0 + L-Aspartate4-semialdehyde-c0 → H2O-c0 + H+-c0 + (2S,4S)-4-Hydroxy-2,3,4,5-tetrahydrodipicolinate | cytosol | 4.3.3.7, 4.2.1.52 | NZ_KI912532_1_1894565_1895437 | -

Genes: NZ_KI912532_1_643218_644477, NZ_KI912532_1_2392400_2393596, NZ_KI912532_1_103716_102592, NZ_KI912532_1_1894565_1895437, NZ_KI912532_1_37982_37233

Subsystem: L-lysine biosynthesis III